Pathway: Microbial metabolism in diverse environments - Citrobacter telavivensis (part 2 of 3)
KEGG pathway ctel01120
Organism: Citrobacter telavivensis (Prokaryotes > Bacteria > Enterobacteria > Citrobacter)
Derived from the reference map by orthology, which does not show that the pathway is active here.

Ascorbate degradation, ascorbate => D-xylulose-5P (module M00550, partly present):
(5) L-Ribulose 5-phosphate <=> D-Xylulose 5-phosphate (R05850, EC 5.1.3.4). Catalysed by L-ribulose-5-phosphate 4-epimerase: GBC03_04675, araD (GBC03_05975), araD (GBC03_25535).

Further reactions:
* Acetyl-CoA <=> Malonyl-CoA. ATP + Acetyl-CoA + HCO3- <=> ADP + Orthophosphate + Malonyl-CoA (R00742, EC 6.4.1.2). Catalysed by acetyl-CoA carboxylase, biotin carboxylase subunit: accC (GBC03_28495); acetyl-CoA carboxylase carboxyl transferase subunit alpha: accA (GBC03_24900); acetyl-CoA carboxylase carboxyl transferase subunit beta: accD (GBC03_12735); acetyl-CoA carboxylase biotin carboxyl carrier protein: accB (GBC03_28490).
* 3-Hydroxypropionyl-CoA <=> Propenoyl-CoA. 3-Hydroxypropionyl-CoA <=> Propenoyl-CoA + H2O (R03045, EC 4.2.1.17). Catalysed by 3-hydroxyacyl-CoA dehydrogenase / enoyl-CoA hydratase / 3-hydroxybutyryl-CoA epimerase: fadJ; 3-hydroxyacyl-CoA dehydrogenase / enoyl-CoA hydratase / 3-hydroxybutyryl-CoA epimerase / enoyl-CoA isomerase: fadB.
* (R)-Methylmalonyl-CoA <=> Succinyl-CoA (R00833, EC 5.4.99.2). Catalysed by methylmalonyl-CoA mutase: scpA (GBC03_21795).
* 2-Hydroxymuconate <=> gamma-Oxalocrotonate (R03966, EC 5.3.2.6). Catalysed by 4-oxalocrotonate tautomerase: pptA (GBC03_17225).
* Acetaldehyde <=> Acetyl-CoA. Acetaldehyde + CoA + NAD+ <=> Acetyl-CoA + NADH + H+ (R00228, EC 1.2.1.10). Catalysed by acetaldehyde dehydrogenase / alcohol dehydrogenase: adhE (GBC03_16290).
* 2-Hydroxy-5-methyl-cis,cis-muconate <=> 2-Oxo-5-methyl-cis-muconate (R05389, EC 5.3.2.6). Catalysed by 4-oxalocrotonate tautomerase: pptA.
* L-Lysine <=> D-Lysine (R00460, EC 5.1.1.10). Catalysed by amino-acid racemase: GBC03_09390.
* Delta1-Piperideine-2-carboxylate <=> L-Pipecolate. L-Pipecolate + NADP+ <=> Delta1-Piperideine-2-carboxylate + NADPH + H+ (R02203, EC 1.5.1.21). Catalysed by delta1-piperideine-2-carboxylate reductase: GBC03_08450.
* 2-Oxoadipate <=> (R)-2-Hydroxyglutarate. 2-Oxoadipate + Oxygen <=> (R)-2-Hydroxyglutarate + CO2 (R13011, EC 1.13.11.93). Catalysed by 2-oxoadipate dioxygenase/decarboxylase: GBC03_16960.
* (R)-2-Hydroxyglutarate <=> 2-Oxoglutarate (R13036, EC 1.1.-.-). Catalysed by (R)-2-hydroxyglutarate dehydrogenase: GBC03_18485.
* Glycine <=> L-Serine. 5,10-Methylenetetrahydrofolate + Glycine + H2O <=> Tetrahydrofolate + L-Serine (R00945, EC 2.1.2.1). Catalysed by glycine hydroxymethyltransferase: GBC03_11280.
* Hydroxypyruvate <=> D-Glycerate. D-Glycerate + NAD+ <=> Hydroxypyruvate + NADH + H+ (R01388, EC 1.1.1.81). Catalysed by glyoxylate/hydroxypyruvate/2-ketogluconate reductase: ghrB (GBC03_03450); glyoxylate/hydroxypyruvate reductase: ghrA (GBC03_20045).
* D-Glycerate <=> 2-Phospho-D-glycerate. D-Glycerate + ATP <=> 2-Phospho-D-glycerate + ADP (R08572, EC 2.7.1.165). Catalysed by glycerate 2-kinase: GBC03_09690, garK (GBC03_27745).
* 2-Phospho-D-glycerate <=> Phosphoenolpyruvate. 2-Phospho-D-glycerate <=> Phosphoenolpyruvate + H2O (R00658, EC 4.2.1.11). Catalysed by enolase 1/2/3: GBC03_09730.
* 5-Carboxy-2-pentenoyl-CoA <=> (3S)-3-Hydroxyadipyl-CoA. 5-Carboxy-2-pentenoyl-CoA + H2O <=> (3S)-3-Hydroxyadipyl-CoA (R06942, EC 4.2.1.17). Catalysed by 3-hydroxyacyl-CoA dehydrogenase / enoyl-CoA hydratase / 3-hydroxybutyryl-CoA epimerase: fadJ; 3-hydroxyacyl-CoA dehydrogenase / enoyl-CoA hydratase / 3-hydroxybutyryl-CoA epimerase / enoyl-CoA isomerase: fadB.
* (3S)-3-Hydroxyadipyl-CoA <=> 3-Oxoadipyl-CoA. (3S)-3-Hydroxyadipyl-CoA + NAD+ <=> 3-Oxoadipyl-CoA + NADH + H+ (R06941, EC 1.1.1.35). Catalysed by 3-hydroxyacyl-CoA dehydrogenase / enoyl-CoA hydratase / 3-hydroxybutyryl-CoA epimerase: fadJ; 3-hydroxyacyl-CoA dehydrogenase / enoyl-CoA hydratase / 3-hydroxybutyryl-CoA epimerase / enoyl-CoA isomerase: fadB.
* 3-Oxoadipyl-CoA <=> Succinyl-CoA. Succinyl-CoA + Acetyl-CoA <=> CoA + 3-Oxoadipyl-CoA (R00829, EC 2.3.1.16, 2.3.1.174). Catalysed by acetyl-CoA acyltransferase: fadA, fadI; 3-oxoadipyl-CoA thiolase: pcaF (GBC03_16730).
* Acetate <=> Acetyl-CoA. ATP + Acetate + CoA <=> AMP + Diphosphate + Acetyl-CoA (R00235, EC 6.2.1.1). Catalysed by acetyl-CoA synthetase: acs (GBC03_06720).
* CO2 <=> Formate. CO2 + Hydrogen <=> Formate (R12754, EC 1.17.98.5). Catalysed by formate dehydrogenase (hydrogenase) / hydrogen-dependent carbon dioxide reductase: GBC03_06770, GBC03_06965, GBC03_19085.
* 10-Formyltetrahydrofolate <=> 5,10-Methenyltetrahydrofolate. 5,10-Methenyltetrahydrofolate + H2O <=> 10-Formyltetrahydrofolate + H+ (R01655, EC 3.5.4.9). Catalysed by methylenetetrahydrofolate dehydrogenase (NADP+) / methenyltetrahydrofolate cyclohydrolase: folD (GBC03_23310).
* 5,10-Methenyltetrahydrofolate <=> 5,10-Methylenetetrahydrofolate. 5,10-Methylenetetrahydrofolate + NADP+ <=> 5,10-Methenyltetrahydrofolate + NADPH (R01220, EC 1.5.1.5). Catalysed by methylenetetrahydrofolate dehydrogenase (NADP+) / methenyltetrahydrofolate cyclohydrolase: folD.
* 5,10-Methylenetetrahydrofolate <=> 5-Methyltetrahydrofolate. 5-Methyltetrahydrofolate + NAD+ <=> 5,10-Methylenetetrahydrofolate + NADH + H+ (R07168, EC 1.5.1.54). Catalysed by methylenetetrahydrofolate reductase (NADH): metF (GBC03_05885).
* (2R)-3-Sulfolactate <=> 3-Sulfopyruvate. (2R)-3-Sulfolactate + NAD+ <=> 3-Sulfopyruvate + NADH + H+ (R07136, EC 1.1.1.37). Catalysed by malate dehydrogenase: mdh.
* D-Galactonate <=> 2-Dehydro-3-deoxy-D-galactonate. D-Galactonate <=> 2-Dehydro-3-deoxy-D-galactonate + H2O (R03033, EC 4.2.1.6). Catalysed by galactonate dehydratase: dgoD (GBC03_04310).
* L-Aspartate <=> 4-Phospho-L-aspartate. ATP + L-Aspartate <=> ADP + 4-Phospho-L-aspartate (R00480, EC 2.7.2.4). Catalysed by aspartate kinase: lysC (GBC03_06455); bifunctional aspartokinase / homoserine dehydrogenase 1: thrA (GBC03_25845); bifunctional aspartokinase / homoserine dehydrogenase 2: GBC03_05870.
* 4-Phospho-L-aspartate <=> L-Aspartate 4-semialdehyde. L-Aspartate 4-semialdehyde + Orthophosphate + NADP+ <=> 4-Phospho-L-aspartate + NADPH + H+ (R02291, EC 1.2.1.11). Catalysed by aspartate-semialdehyde dehydrogenase: asd (GBC03_02825).
* D-Fructose 6-phosphate <=> D-Fructose 1,6-bisphosphate. ATP + D-Fructose 6-phosphate <=> ADP + D-Fructose 1,6-bisphosphate (R00756, EC 2.7.1.11). Catalysed by 6-phosphofructokinase 1: GBC03_05355, pfkA (GBC03_05715); 6-phosphofructokinase 2: pfkB (GBC03_18680).
* 6-Phospho-D-gluconate <=> 2-Dehydro-3-deoxy-6-phospho-D-gluconate. 6-Phospho-D-gluconate <=> 2-Dehydro-3-deoxy-6-phospho-D-gluconate + H2O (R02036, EC 4.2.1.12). Catalysed by phosphogluconate dehydratase: edd (GBC03_15500).
* Oxaloacetate <=> Phosphoenolpyruvate. ATP + Oxaloacetate <=> ADP + Phosphoenolpyruvate + CO2 (R00341, EC 4.1.1.49). Catalysed by phosphoenolpyruvate carboxykinase (ATP): pckA (GBC03_02640).
* (S)-Malate <=> Pyruvate + CO2. (S)-Malate + NADP+ <=> Pyruvate + CO2 + NADPH + H+ (R00216, EC 1.1.1.40). Catalysed by malate dehydrogenase (oxaloacetate-decarboxylating)(NADP+): GBC03_11690.
* Acetaldehyde <=> Acetate. Acetaldehyde + NADP+ + H2O <=> Acetate + NADPH + H+ (R00711, EC 1.2.1.-). Catalysed by aldehyde dehydrogenase: GBC03_03590.
* Ethylene glycol <=> Glycolaldehyde. Ethylene glycol + NAD+ <=> Glycolaldehyde + NADH + H+ (R01781, EC 1.1.1.77). Catalysed by lactaldehyde reductase: fucO (GBC03_20365).
* Glycolaldehyde <=> Glycolate. Glycolaldehyde + NAD+ + H2O <=> Glycolate + NADH + H+ (R01333, EC 1.2.1.21). Catalysed by lactaldehyde dehydrogenase / glycolaldehyde dehydrogenase: aldA (GBC03_16900).
* Glycolate <=> Glyoxylate. Glycolate + NADP+ <=> Glyoxylate + NADPH + H+ (R00465, EC 1.1.1.79). Catalysed by glyoxylate/hydroxypyruvate/2-ketogluconate reductase: ghrB; glyoxylate/hydroxypyruvate reductase: ghrA.
* (S)-Malate <=> Glyoxylate. (S)-Malate + CoA <=> Acetyl-CoA + H2O + Glyoxylate (R00472, EC 2.3.3.9). Catalysed by malate synthase: aceB (GBC03_06295).
* Pyruvate <=> Phosphoenolpyruvate. ATP + Pyruvate <=> ADP + Phosphoenolpyruvate (R00200, EC 2.7.1.40). Catalysed by pyruvate kinase: pyk (GBC03_15485), pykF (GBC03_18410).
* Pyruvate <=> Acetyl-CoA. Pyruvate + CoA + NAD+ <=> Acetyl-CoA + CO2 + NADH + H+ (R00209, EC 1.2.1.104). Catalysed by pyruvate dehydrogenase E1 component: aceE (GBC03_25260); dihydrolipoyl dehydrogenase: lpdA (GBC03_25250); pyruvate dehydrogenase E2 component (dihydrolipoyllysine-residue acetyltransferase): aceF (GBC03_25255).
* Pyruvate <=> Acetyl-CoA. Acetyl-CoA + Formate <=> CoA + Pyruvate (R00212, EC 2.3.1.54). Catalysed by formate C-acetyltransferase: pflB (GBC03_20985), tdcE (GBC03_27715).
* Succinate semialdehyde <=> Succinate. Succinate semialdehyde + NAD+ + H2O <=> Succinate + NADH + H+ (R00713, EC 1.2.1.16, 1.2.1.24). Catalysed by succinate-semialdehyde dehydrogenase / glutarate-semialdehyde dehydrogenase: gabD, GBC03_28395; succinate-semialdehyde dehydrogenase: GBC03_17650.
* Succinate semialdehyde <=> Succinate. Succinate semialdehyde + NADP+ + H2O <=> Succinate + NADPH + H+ (R00714, EC 1.2.1.16, 1.2.1.79). Catalysed by succinate-semialdehyde dehydrogenase / glutarate-semialdehyde dehydrogenase: gabD, GBC03_28395; succinate-semialdehyde dehydrogenase: GBC03_17650.
* 4-Methylcatechol <=> 3-Methyl-cis,cis-hexadienedioate. 4-Methylcatechol + Oxygen <=> 3-Methyl-cis,cis-hexadienedioate (R05299, EC 1.13.11.1). Catalysed by catechol 1,2-dioxygenase: catA.
* 3-Methyl-cis,cis-hexadienedioate <=> 3-Methylmuconolactone (R09229, EC 5.5.1.1). Catalysed by muconate cycloisomerase: GBC03_17285.
* L-Glutamate <=> L-Glutamine. 2 L-Glutamate + NADP+ <=> L-Glutamine + 2-Oxoglutarate + NADPH + H+ (R00114, EC 1.4.1.13). Catalysed by glutamate synthase (NADPH) large chain: gltB; glutamate synthase (NADPH) small chain: GBC03_28290.
* 2-Oxoglutarate <=> Succinyl-CoA. 2-Oxoglutarate + CoA + NAD+ <=> Succinyl-CoA + CO2 + NADH + H+ (R08549, EC 1.2.1.105). Catalysed by 2-oxoglutarate dehydrogenase E1 component: sucA (GBC03_22370); dihydrolipoyl dehydrogenase: lpdA; 2-oxoglutarate dehydrogenase E2 component (dihydrolipoamide succinyltransferase): odhB (GBC03_22365).
* 4-Aminobutanoate <=> Succinate semialdehyde. 4-Aminobutanoate + 2-Oxoglutarate <=> Succinate semialdehyde + L-Glutamate (R01648, EC 2.6.1.19). Catalysed by 4-aminobutyrate aminotransferase: GBC03_02935; 4-aminobutyrate aminotransferase / (S)-3-amino-2-methylpropionate transaminase / 5-aminovalerate transaminase: gabT.
* L-Glutamate <=> L-Glutamyl-tRNA(Glu). tRNA(Glu) + L-Glutamate + ATP <=> L-Glutamyl-tRNA(Glu) + Diphosphate + AMP (R05578, EC 6.1.1.17). Catalysed by glutamyl-tRNA synthetase: gltX (GBC03_11975).
* L-Glutamyl-tRNA(Glu) <=> (S)-4-Amino-5-oxopentanoate. L-Glutamyl-tRNA(Glu) + NADPH + H+ <=> (S)-4-Amino-5-oxopentanoate + tRNA(Glu) + NADP+ (R04109, EC 1.2.1.70). Catalysed by glutamyl-tRNA reductase: hemA (GBC03_16145).
* (S)-4-Amino-5-oxopentanoate <=> 5-Aminolevulinate. 5-Aminolevulinate <=> (S)-4-Amino-5-oxopentanoate (R02272, EC 5.4.3.8). Catalysed by glutamate-1-semialdehyde 2,1-aminomutase: hemL (GBC03_25045).
* 5-Aminolevulinate <=> Porphobilinogen. 2 5-Aminolevulinate <=> Porphobilinogen + 2 H2O (R00036, EC 4.2.1.24). Catalysed by porphobilinogen synthase: hemB (GBC03_24150).
* Porphobilinogen <=> Hydroxymethylbilane. 4 Porphobilinogen + H2O <=> Hydroxymethylbilane + 4 Ammonia (R00084, EC 2.5.1.61). Catalysed by hydroxymethylbilane synthase: hemC (GBC03_04875).
* Hydroxymethylbilane <=> Uroporphyrinogen III. Hydroxymethylbilane <=> Uroporphyrinogen III + H2O (R03165, EC 4.2.1.75). Catalysed by uroporphyrinogen-III synthase: hemD (GBC03_04870).
* Uroporphyrinogen III <=> Precorrin 2. 2 S-Adenosyl-L-methionine + Uroporphyrinogen III <=> 2 S-Adenosyl-L-homocysteine + Precorrin 2 (R03194, EC 2.1.1.107). Catalysed by uroporphyrin-III C-methyltransferase / precorrin-2 dehydrogenase / sirohydrochlorin ferrochelatase: cobA (GBC03_02545); uroporphyrin-III C-methyltransferase: cobA (GBC03_22025); uroporphyrin-III C-methyltransferase: hemX (GBC03_04865).
* Precorrin 2 <=> Sirohydrochlorin. Precorrin 2 + NAD+ <=> Sirohydrochlorin + NADH + H+ (R03947, EC 1.3.1.76). Catalysed by uroporphyrin-III C-methyltransferase / precorrin-2 dehydrogenase / sirohydrochlorin ferrochelatase: cobA.
* Isocitrate <=> Glyoxylate. Isocitrate <=> Succinate + Glyoxylate (R00479, EC 4.1.3.1). Catalysed by isocitrate/methylisocitrate lyase: aceA.
* 3-Phospho-D-glycerate <=> 3-Phosphonooxypyruvate. 3-Phospho-D-glycerate + NAD+ <=> 3-Phosphonooxypyruvate + NADH + H+ (R01513, EC 1.1.1.95). Catalysed by D-3-phosphoglycerate dehydrogenase / 2-oxoglutarate reductase: serA (GBC03_08695).
* Glycerone phosphate <=> Methylglyoxal. Glycerone phosphate <=> Methylglyoxal + Orthophosphate (R01016, EC 4.2.3.3). Catalysed by methylglyoxal synthase: mgsA (GBC03_20725).
* D-Ribose 5-phosphate <=> 5-Phospho-alpha-D-ribose 1-diphosphate. ATP + D-Ribose 5-phosphate <=> AMP + 5-Phospho-alpha-D-ribose 1-diphosphate (R01049, EC 2.7.6.1). Catalysed by ribose-phosphate pyrophosphokinase: prs (GBC03_16130).
* Glutaconyl-1-CoA <=> Crotonoyl-CoA. Glutaconyl-1-CoA <=> Crotonoyl-CoA + CO2 (R03028, EC 1.3.8.6, 7.2.4.5). Catalysed by carboxybiotin decarboxylase: madB (GBC03_24685).
* L-Serine <=> O-Acetyl-L-serine. L-Serine + Acetyl-CoA <=> O-Acetyl-L-serine + CoA (R00586, EC 2.3.1.30). Catalysed by serine O-acetyltransferase: cysE (GBC03_03675).
* Hydrogen sulfide + O-Acetyl-L-serine <=> Acetate + L-Cysteine. O-Acetyl-L-serine + Hydrogen sulfide <=> L-Cysteine + Acetate (R00897, EC 2.5.1.47). Catalysed by cysteine synthase: cysK (GBC03_11900), GBC03_23690.
* L-Serine <=> 5,10-Methylenetetrahydromethanopterin. L-Serine + 5,6,7,8-Tetrahydromethanopterin <=> 5,10-Methylenetetrahydromethanopterin + Glycine + H2O (R09099, EC 2.1.2.1). Catalysed by glycine hydroxymethyltransferase: GBC03_11280.
* 2-Phospho-D-glycerate <=> 3-Phospho-D-glycerate (R01518, EC 5.4.2.11, 5.4.2.12). Catalysed by 2,3-bisphosphoglycerate-dependent phosphoglycerate mutase: gpmA (GBC03_21845); 2,3-bisphosphoglycerate-independent phosphoglycerate mutase: gpmM (GBC03_03700); 2,3-bisphosphoglycerate-dependent phosphoglycerate mutase: gpmB (GBC03_25895).
* alpha-D-Glucose 6-phosphate <=> beta-D-Fructose 6-phosphate (R02740, EC 5.3.1.9). Catalysed by glucose-6-phosphate isomerase: GBC03_06460; glucose-6-phosphate isomerase, archaeal: GBC03_25720, GBC03_25725.
* Toluate <=> cis-1,2-Dihydroxy-4-methylcyclohexa-3,5-diene-1-carboxylate. Toluate + Oxygen + NADPH + H+ <=> cis-1,2-Dihydroxy-4-methylcyclohexa-3,5-diene-1-carboxylate + NADP+ (R05291, EC 1.14.12.-). Catalysed by benzoate/toluate 1,2-dioxygenase subunit alpha: GBC03_17300; benzoate/toluate 1,2-dioxygenase subunit beta: benB.
* cis-1,2-Dihydroxy-4-methylcyclohexa-3,5-diene-1-carboxylate <=> 4-Methylcatechol. cis-1,2-Dihydroxy-4-methylcyclohexa-3,5-diene-1-carboxylate + NADP+ <=> 4-Methylcatechol + CO2 + NADPH + H+ (R05293, EC 1.3.1.67). Catalysed by dihydroxycyclohexadiene carboxylate dehydrogenase: GBC03_17315.
* 4-Maleylacetoacetate <=> 4-Fumarylacetoacetate (R03181, EC 5.2.1.2). Catalysed by maleylacetoacetate isomerase: maiA (GBC03_13660).
* 2,5-Dihydroxybenzoate <=> Maleylpyruvate. 2,5-Dihydroxybenzoate + Oxygen <=> Maleylpyruvate (R02656, EC 1.13.11.4). Catalysed by gentisate 1,2-dioxygenase: gtdA (GBC03_13650).
* 3-Fumarylpyruvate <=> Fumarate + Pyruvate. 3-Fumarylpyruvate + H2O <=> Fumarate + Pyruvate (R01085, EC 3.7.1.20). Catalysed by fumarylpyruvate hydrolase: GBC03_13655.
* 4-Hydroxybenzoate <=> Phenol. 4-Hydroxybenzoate <=> Phenol + CO2 (R01238, EC 4.1.1.61). Catalysed by vanillate/4-hydroxybenzoate decarboxylase subunit C: GBC03_09840; flavin prenyltransferase: GBC03_09835, GBC03_12760; vanillate/4-hydroxybenzoate decarboxylase subunit D: GBC03_09845.
* 3,4-Dihydroxybenzoate <=> 3-Carboxy-cis,cis-muconate. 3,4-Dihydroxybenzoate + Oxygen <=> 3-Carboxy-cis,cis-muconate (R01631, EC 1.13.11.3). Catalysed by protocatechuate 3,4-dioxygenase, alpha subunit: pcaG (GBC03_16950); protocatechuate 3,4-dioxygenase, beta subunit: pcaH (GBC03_16955).
* Formate <=> CO2. Formate + NAD+ <=> H+ + CO2 + NADH (R00519, EC 1.17.1.9). Catalysed by formate dehydrogenase major subunit: fdnG (GBC03_05320); formate dehydrogenase iron-sulfur subunit: fdxH (GBC03_05315); formate dehydrogenase subunit gamma: fdoI (GBC03_05310).
* 4-Hydroxybenzoate <=> 3,4-Dihydroxybenzoate. 4-Hydroxybenzoate + Oxygen + NADPH + H+ <=> 3,4-Dihydroxybenzoate + NADP+ + H2O (R01298, EC 1.14.13.2). Catalysed by p-hydroxybenzoate 3-monooxygenase: pobA (GBC03_08520).
* 3-Hydroxybenzoate <=> 2,5-Dihydroxybenzoate. 3-Hydroxybenzoate + Oxygen + NADH + H+ <=> 2,5-Dihydroxybenzoate + NAD+ + H2O (R02589, EC 1.14.13.24). Catalysed by 3-hydroxybenzoate 6-monooxygenase: GBC03_13665.
* Benzoate <=> (1R,6S)-1,6-Dihydroxycyclohexa-2,4-diene-1-carboxylate. Benzoate + NADPH + H+ + Oxygen <=> (1R,6S)-1,6-Dihydroxycyclohexa-2,4-diene-1-carboxylate + NADP+ (R05622, EC 1.14.12.10). Catalysed by benzoate/toluate 1,2-dioxygenase subunit alpha: GBC03_17300; benzoate/toluate 1,2-dioxygenase subunit beta: benB.
* S-(Hydroxymethyl)glutathione <=> S-Formylglutathione. S-(Hydroxymethyl)glutathione + NAD+ <=> S-Formylglutathione + NADH + H+ (R06983, EC 1.1.1.284). Catalysed by S-(hydroxymethyl)glutathione dehydrogenase / alcohol dehydrogenase: GBC03_16930.
* S-Formylglutathione <=> Formate. S-Formylglutathione + H2O <=> Formate + Glutathione (R00527, EC 3.1.2.12). Catalysed by S-formylglutathione hydrolase: fghA (GBC03_13580).
* D-Gluconic acid <=> 6-Phospho-D-gluconate. ATP + D-Gluconic acid <=> ADP + 6-Phospho-D-gluconate (R01737, EC 2.7.1.12). Catalysed by gluconokinase: gntK (GBC03_02840), idnK (GBC03_07895).
* D-Gluconic acid <=> 2-Keto-D-gluconic acid. D-Gluconic acid + NADP+ <=> 2-Keto-D-gluconic acid + NADPH + H+ (R01739, EC 1.1.1.215). Catalysed by glyoxylate/hydroxypyruvate/2-ketogluconate reductase: ghrB.
* 2-Dehydro-3-deoxy-D-gluconate <=> (4S)-4,6-Dihydroxy-2,5-dioxohexanoate. 2-Dehydro-3-deoxy-D-gluconate + NAD+ <=> (4S)-4,6-Dihydroxy-2,5-dioxohexanoate + NADH + H+ (R01542, EC 1.1.1.127). Catalysed by 2-dehydro-3-deoxy-D-gluconate 5-dehydrogenase: kduD (GBC03_09380), kduD (GBC03_18705).
* L-Aspartate 4-semialdehyde <=> (2S,4S)-4-Hydroxy-2,3,4,5-tetrahydrodipicolinate. L-Aspartate 4-semialdehyde + Pyruvate <=> (2S,4S)-4-Hydroxy-2,3,4,5-tetrahydrodipicolinate + H2O (R10147, EC 4.3.3.7). Catalysed by 4-hydroxy-tetrahydrodipicolinate synthase: dapA (GBC03_11605).
* 3-Hydroxypimeloyl-CoA <=> 3-Oxopimeloyl-CoA. 3-Hydroxypimeloyl-CoA + NAD+ <=> 3-Oxopimeloyl-CoA + NADH + H+ (R05305, EC 1.1.1.35). Catalysed by 3-hydroxyacyl-CoA dehydrogenase / enoyl-CoA hydratase / 3-hydroxybutyryl-CoA epimerase: fadJ; 3-hydroxyacyl-CoA dehydrogenase / enoyl-CoA hydratase / 3-hydroxybutyryl-CoA epimerase / enoyl-CoA isomerase: fadB.
* 3-Oxopimeloyl-CoA <=> Glutaryl-CoA. 3-Oxopimeloyl-CoA + CoA <=> Glutaryl-CoA + Acetyl-CoA (R05586, EC 2.3.1.16). Catalysed by acetyl-CoA acyltransferase: fadA, fadI.
* Xanthine <=> Urate. Xanthine + NAD+ + H2O <=> Urate + NADH + H+ (R02103, EC 1.17.1.4). Catalysed by xanthine dehydrogenase molybdenum-binding subunit: xdhA (GBC03_08925); xanthine dehydrogenase FAD-binding subunit: xdhB (GBC03_08920); xanthine dehydrogenase iron-sulfur-binding subunit: xdhC (GBC03_08915).
* Urea <=> HCO3- + Ammonia. Urea + 2 H2O <=> HCO3- + 2 Ammonia (R13420, EC 3.5.1.5). Catalysed by urease subunit alpha: ureC (GBC03_27195); urease subunit beta: GBC03_27190; urease subunit gamma: GBC03_27185.
* Ammonia <=> L-Glutamine. ATP + L-Glutamate + Ammonia <=> ADP + Orthophosphate + L-Glutamine (R00253, EC 6.3.1.2). Catalysed by glutamine synthetase: GBC03_05180.
* Dimethyl sulfide <=> Dimethyl sulfoxide. Dimethyl sulfide + Menaquinone + H2O <=> Dimethyl sulfoxide + Menaquinol (R09501, EC 1.8.5.3). Catalysed by anaerobic dimethyl sulfoxide reductase subunit A: dmsA (GBC03_21050); anaerobic dimethyl sulfoxide reductase subunit B: dmsB (GBC03_06980), dmsB (GBC03_17835), dmsB (GBC03_21045); anaerobic dimethyl sulfoxide reductase subunit C: GBC03_06985, GBC03_21040.
* Acrylic acid <=> Acrylamide. Acrylic acid + Ammonia <=> Acrylamide + H2O (R05551, EC 3.5.1.4). Catalysed by amidase: GBC03_24715.
* 3'-Phosphoadenylyl sulfate <=> Adenylyl sulfate. 3'-Phosphoadenylyl sulfate + H2O <=> Adenylyl sulfate + Orthophosphate (R00508, EC 3.1.3.7). Catalysed by 3'(2'), 5'-bisphosphate nucleotidase: cysQ (GBC03_07480).
* O-Succinyl-L-homoserine + Hydrogen sulfide <=> L-Homocysteine + Succinate (R01288, EC 2.5.1.48). Catalysed by cystathionine gamma-synthase: metB (GBC03_05865).
* 3-Oxoadipate <=> 3-Oxoadipyl-CoA. Succinyl-CoA + 3-Oxoadipate <=> Succinate + 3-Oxoadipyl-CoA (R02990, EC 2.8.3.6). Catalysed by 3-oxoadipate CoA-transferase, alpha subunit: GBC03_16720; 3-oxoadipate CoA-transferase, beta subunit: GBC03_16725.
* Thiosulfate <=> Sulfite. Thiosulfate + Cyanide ion <=> Sulfite + Thiocyanate (R01931, EC 2.8.1.1). Catalysed by thiosulfate/3-mercaptopyruvate sulfurtransferase: sseA (GBC03_11430); thiosulfate sulfurtransferase: glpE (GBC03_02765).
* Thiosulfate <=> Hydrogen sulfide. Thiosulfate + Menaquinol <=> Sulfite + Hydrogen sulfide + Menaquinone (R10149, EC 1.8.5.5). Catalysed by thiosulfate reductase cytochrome b subunit: GBC03_18340.
* Thiosulfate <=> Tetrathionate. Tetrathionate + 2 e- <=> 2 Thiosulfate (R10150). Catalysed by tetrathionate reductase subunit A: ttrA (GBC03_18390); tetrathionate reductase subunit B: ttrB (GBC03_18380), GBC03_26310; tetrathionate reductase subunit C: ttrC (GBC03_18385).
* Carbamoyl phosphate <=> Ammonia + CO2. ATP + Ammonia + HCO3- <=> ADP + Carbamoyl phosphate + H2O (R00150, EC 2.7.2.2). Catalysed by carbamate kinase: arcC (GBC03_07790), arcC (GBC03_08885), GBC03_09290, GBC03_25960.
* D-Glucose 1-phosphate <=> UDP-glucose. UTP + D-Glucose 1-phosphate <=> Diphosphate + UDP-glucose (R00289, EC 2.7.7.9). Catalysed by UTP--glucose-1-phosphate uridylyltransferase: galF (GBC03_14015), galU (GBC03_16275).
* UDP-glucose <=> UDP-glucuronate. UDP-glucose + H2O + 2 NAD+ <=> UDP-glucuronate + 2 NADH + 2 H+ (R00286, EC 1.1.1.22). Catalysed by UDPglucose 6-dehydrogenase: GBC03_14085.
* O-Phospho-L-serine <=> L-Serine. O-Phospho-L-serine + H2O <=> L-Serine + Orthophosphate (R00582, EC 3.1.3.3). Catalysed by phosphoserine phosphatase: GBC03_08665.
* (R)-Lactate <=> Pyruvate. (R)-Lactate + NAD+ <=> Pyruvate + NADH + H+ (R00704, EC 1.1.1.28). Catalysed by D-lactate dehydrogenase (quinone): GBC03_13700; D-lactate dehydrogenase: GBC03_16825.
* Ethanol <=> Acetaldehyde. Ethanol + NADP+ <=> Acetaldehyde + NADPH + H+ (R00746, EC 1.1.1.2). Catalysed by alcohol/geraniol dehydrogenase (NADP+): GBC03_07900; alcohol dehydrogenase (NADP+): GBC03_24355.
* Ethanol <=> Acetaldehyde. Ethanol + NAD+ <=> Acetaldehyde + NADH + H+ (R00754, EC 1.1.1.1). Catalysed by alcohol dehydrogenase: fucO (GBC03_05415); S-(hydroxymethyl)glutathione dehydrogenase / alcohol dehydrogenase: GBC03_16930; alcohol dehydrogenase: eutG (GBC03_11740); acetaldehyde dehydrogenase / alcohol dehydrogenase: adhE; alcohol dehydrogenase, propanol-preferring: adhP (GBC03_20340); alcohol dehydrogenase: yiaY (GBC03_03595).
* D-Fructose 1-phosphate <=> Glycerone phosphate. D-Fructose 1-phosphate <=> Glycerone phosphate + D-Glyceraldehyde (R02568, EC 4.1.2.13). Catalysed by fructose-bisphosphate aldolase, class II: GBC03_05370, fba, fbaA; fructose-bisphosphate aldolase, class I: fbaB.
* D-Glucose 1-phosphate <=> alpha-D-Glucose. D-Glucose 1-phosphate + H2O <=> alpha-D-Glucose + Orthophosphate (R00947, EC 3.1.3.10). Catalysed by glucose-1-phosphatase: GBC03_20125; glucose-1-phosphatase: yihX (GBC03_05250).
* alpha-D-Glucose <=> beta-D-Glucose (R01602, EC 5.1.3.3). Catalysed by aldose 1-epimerase: GBC03_05215, GBC03_11305, galM (GBC03_21840).
* beta-D-Glucose <=> beta-D-Glucose 6-phosphate. ATP + beta-D-Glucose <=> ADP + beta-D-Glucose 6-phosphate (R01600, EC 2.7.1.2). Catalysed by glucokinase: GBC03_12040.
* alpha-D-Glucose <=> alpha-D-Glucose 6-phosphate. ATP + alpha-D-Glucose <=> ADP + alpha-D-Glucose 6-phosphate (R01786, EC 2.7.1.2). Catalysed by glucokinase: GBC03_12040.
* D-Glucose 1-phosphate <=> alpha-D-Glucose 6-phosphate (R00959, EC 5.4.2.2). Catalysed by phosphoglucomutase: GBC03_22510.
